One subsystem of LF82 (PaulineGHG/aucomana), a genome-scale metabolic model of an organism or community that the file does not name: 3 reactions and 6 genes.

1. Lysine decarboxylase, constitutive
   L-lysine + H+ -> cadaverine + CO2  (cytosol)
   Genes: (LF82_0254) or (LF82_1172)

2. RXN0-7317
   cadaverine + 2-oxoglutarate <-> 5-aminopentanal + glutamate  (cytosol)
   Genes: LF82_3225

3. RXN0-7318
   5-aminopentanal + NAD+ + H2O -> NADH + 5-aminopentanoate + 2 H+  (cytosol)
   Genes: (LF82_0220) or (LF82_3127) or (LF82_2806)

Subsystem: L-lysine degradation X